Cardiolipin Biosynthesis CL(i-12:0/i-15:0/i-14:0/a-15:0) (SMP0052178, PW053086)

Organism: Homo sapiens
Category: Disease

Reactions
1. NADH + Dihydroxyacetone phosphate + Hydrogen Ion => NAD + Glycerol 3-phosphate; catalyst: Glycerol-3-phosphate dehydrogenase [NAD(+)], cytoplasmic (GPD1)
2. Isododecanoyl-CoA + Glycerol 3-phosphate => Coenzyme A + LPA(i-12:0/0:0); catalyst: Glycerol-3-phosphate acyltransferase 1, mitochondrial (GPAM)
3. LPA(i-12:0/0:0) + Isopentadecanoyl-CoA => Coenzyme A + PA(i-12:0/i-15:0); catalyst: 1-acyl-sn-glycerol-3-phosphate acyltransferase epsilon (AGPAT5)
4. Cytidine triphosphate + PA(i-12:0/i-15:0) => Pyrophosphate + CDP-DG(i-12:0/i-15:0); catalyst: Phosphatidate cytidylyltransferase 2 (CDS2); EC 2.7.7.41
5. Glycerol 3-phosphate + CDP-DG(i-12:0/i-15:0) => PGP(i-12:0/i-15:0) + Cytidine monophosphate; catalyst: CDP-diacylglycerol--glycerol-3-phosphate 3-phosphatidyltransferase, mitochondrial (PGS1); EC 2.7.8.5
6. PGP(i-12:0/i-15:0) + Water => PG(i-12:0/i-15:0) + Phosphate; catalyst: Phosphatidylglycerophosphatase and protein-tyrosine phosphatase 1 (PTPMT1)
7. CDP-DG(i-14:0/a-15:0) + PG(i-12:0/i-15:0) => Cytidine monophosphate + CL(i-12:0/i-15:0/i-14:0/a-15:0); catalyst: Cardiolipin synthase (CRLS1)

Linked pathways
Glycolysis via Dihydroxyacetone phosphate

Proteins
Phosphatidate cytidylyltransferase 2 (CDS2, O95674); Cardiolipin synthase (CRLS1, Q9UJA2); CDP-diacylglycerol--glycerol-3-phosphate 3-phosphatidyltransferase, mitochondrial (PGS1, Q32NB8); Glycerol-3-phosphate acyltransferase 1, mitochondrial (GPAM, Q9HCL2); Glycerol-3-phosphate dehydrogenase [NAD(+)], cytoplasmic (GPD1, P21695); Phosphatidylglycerophosphatase and protein-tyrosine phosphatase 1 (PTPMT1, Q8WUK0); 1-acyl-sn-glycerol-3-phosphate acyltransferase epsilon (AGPAT5, Q9NUQ2)

Metabolites
CDP-DG(i-12:0/i-15:0); CDP-DG(i-14:0/a-15:0); CL(i-12:0/i-15:0/i-14:0/a-15:0); Coenzyme A; Cytidine monophosphate; Cytidine triphosphate; Dihydroxyacetone phosphate; Glycerol 3-phosphate; Hydrogen Ion; Isododecanoyl-CoA; Isopentadecanoyl-CoA; LPA(i-12:0/0:0); NAD; NADH; PA(i-12:0/i-15:0); PG(i-12:0/i-15:0); PGP(i-12:0/i-15:0); Phosphate; Pyrophosphate; Water

Description
Cardiolipin (CL) is an important component of the inner mitochondrial membrane where it constitutes about 20% of the total lipid composition. It is essential for the optimal function of numerous enzymes that are involved in mitochondrial energy metabolism. (Wikipedia) Cardiolipin biosynthesis occurs mainly in the mitochondria, but there also exists an alternative synthesis route for CDP-diacylglycerol that takes place in the endoplasmic reticulum. This second route may supplement this pathway. All membrane-localized enzymes are coloured dark green in the image. First, dihydroxyacetone phosphate (or glycerone phosphate) from glycolysis is used by the cytosolic enzyme glycerol-3-phosphate dehydrogenase [NAD(+)] to synthesize sn-glycerol 3-phosphate. Second, the mitochondrial outer membrane enzyme glycerol-3-phosphate acyltransferase esterifies an acyl-group to the sn-1 position of sn-glycerol 3-phosphate to form 1-acyl-sn-glycerol 3-phosphate (lysophosphatidic acid or LPA). Third, the enzyme 1-acyl-sn-glycerol-3-phosphate acyltransferase converts LPA into phosphatidic acid (PA or 1,2-diacyl-sn-glycerol 3-phosphate) by esterifying an acyl-group to the sn-2 position of the glycerol backbone. PA is then transferred to the inner mitochondrial membrane to continue cardiolipin synthesis. Fourth, magnesium-dependent phosphatidate cytidylyltransferase catalyzes the conversion of PA into CDP-diacylglycerol. Fifth, CDP-diacylglycerol--glycerol-3-phosphate 3-phosphatidyltransferase synthesizes phosphatidylglycerophosphate (PGP). Sixth, phosphatidylglycerophosphatase and protein-tyrosine phosphatase dephosphorylates PGP to form phosphatidylglycerol (PG). Last, cardiolipin synthase catalyzes the synthesis of cardiolipin by transferring a phosphatidyl group from a second CDP-diacylglycerol to PG. It requires a divalent metal cation cofactor. Newly synthesized cardiolipins undergo remodeling, a process carried out by the enzyme tafazzin. A mutated tafazzin gene disrupts this post-synthetic remodeling and causes Barth syndrome (BTHS), an X-linked human disease (PMID: 16973164). BTHS patients seem to lack acyl specificity and consequently, many potential cardiolipin species can exist (PMID: 16226238).

References
PMID 16678169, PMID 21173190, PMID 22409430, PMID 18238778, PMID 16460752, PMID 24549054, PMID 7772607, PMID 14702039, PMID 17974005